Tryptophan metabolism in Actinobacillus pleuropneumoniae serovar 2 str S1536
Subsystem of AGORA2 Actinobacillus pleuropneumoniae serovar 2 str S1536, a genome-scale metabolic model of Actinobacillus pleuropneumoniae serovar 2 str S1536, version 2.01. It holds 16 reactions and 19 genes.

reaction | equation | compartment | EC | gene rule | PMID
5HLTDL: 5-Hydroxy-L-Tryptophan Decarboxy-Lyase | 5-hydroxy-L-tryptophan + H+ → CO2 + Serotonin | cytosol | 4.1.1.28 | WP_005619008.1 or APPSER2_RS01595 | -
5HXKYNDCL: 5-Hydroxykynurenamine Decarboxy-Lyase | 5-hydroxykynurenine + H+ → 5-Hydroxykynurenamine + CO2 | cytosol | 4.1.1.28 | APPSER2_RS01595 or WP_005619008.1 | -
ACACT1r: Acetyl Coenzyme A C-Acetyltransferase | 2 Acetyl-CoA ⇌ Acetoacetyl-CoA + CoA | cytosol | 2.3.1.9 | APPSER2_RS04180 or (WP_005601217.1 or APPSER2_RS04180) | -
ANS: anthranilate synthase | chorismate + L-glutamine → anthranilate + L-glutamate + H+ + Pyruvate | cytosol | 4.1.3.27 | APPSER2_RS05675 and APPSER2_RS05680 | -
ANPRT: anthranilate phosphoribosyltransferase | anthranilate + 5-Phospho-alpha-D-ribose 1-diphosphate → Diphosphate + N-(5-Phospho-D-ribosyl)anthranilate | cytosol | 2.4.2.18 | WP_005601662.1 or APPSER2_RS05685 | -
PRAI: phosphoribosylanthranilate isomerase | N-(5-Phospho-D-ribosyl)anthranilate ⇌ 1-(2-Carboxyphenylamino)-1-deoxy-D-ribulose 5-phosphate | cytosol | 5.3.1.24 | APPSER2_RS04045 | -
IGPS: indole-3-glycerol-phosphate synthase | 1-(2-Carboxyphenylamino)-1-deoxy-D-ribulose 5-phosphate + H+ → C-(3-Indolyl)-glycerol 3-phosphate + CO2 + H2O | cytosol | 4.1.1.48 | APPSER2_RS04045 | -
TRPS1: tryptophan synthase (indoleglycerol phosphate) | C-(3-Indolyl)-glycerol 3-phosphate + L-serine → Glyceraldehyde 3-phosphate + H2O + L-tryptophan | cytosol | 4.2.1.20 | (APPSER2_RS02270 and APPSER2_RS02265) or APPSER2_RS10000 | -
TRPS3r: (1S,2R)-1-C-(indol-3-yl)glycerol 3-phosphate | C-(3-Indolyl)-glycerol 3-phosphate ⇌ Glyceraldehyde 3-phosphate + Indole | cytosol | 4.2.1.20 | (APPSER2_RS02270 and APPSER2_RS02265) or APPSER2_RS10000 | -
TRPS2: tryptophan synthase (indole) | Indole + L-serine → H2O + L-tryptophan | cytosol | 4.2.1.122, 4.2.1.20 | (APPSER2_RS02270 and APPSER2_RS02265) or APPSER2_RS10000 | -
LTDCL: L-Tryptophan Decarboxy-Lyase | H+ + L-tryptophan → CO2 + Tryptamine | cytosol | 4.1.1.28 | APPSER2_RS01595 or WP_005619008.1 | -
ANS2: anthranilate synthase 2 | chorismate + Ammonium → anthranilate + H2O + H+ + Pyruvate | cytosol | 4.1.3.27 | APPSER2_RS05680 and APPSER2_RS05675 | -
FEDHPNTOR: 5-(2-Formylethyl)-4,6-dihydroxypicolinate: NADP+ Oxidoreductase | 5-(beta-Formylethyl)-4,6-dihydroxypicolinate + H2O + NADP+ ⇌ 5-(beta-Carboxyethyl)-4,6-dihydroxypicolinate + 2 H+ + NADPH | cytosol | - | APPSER2_RS05930 or APPSER2_RS10320 or WP_005619186.1 or asd | -
FEDHPOR: 5-(2-Formylethyl)-4,6-dihydroxypicolinate: NAD+ Oxidoreductase | 5-(beta-Formylethyl)-4,6-dihydroxypicolinate + H2O + NAD+ ⇌ 5-(beta-Carboxyethyl)-4,6-dihydroxypicolinate + 2 H+ + NADH | cytosol | - | APPSER2_RS05930 or APPSER2_RS10320 or WP_005619186.1 or asd | -
HMR_4227: Catalase | 2 3-hydroxyanthranilate + 4 O2 → Cinnavalininate + 2 Hydrogen peroxide + 4 H+ + 2 superoxide | cytosol | 1.11.1.6 | WP_005619718.1 or APPSER2_RS04680 | -
PCLAD: Picolinic Acid Decarboxylase | cis,cis-2-amino-3-(3-oxoprop-1-enyl)but-2-enedioate + H+ → 2-aminomuconate 6-semialdehyde(1-) + CO2 | cytosol | 4.1.1.45 | WP_005601066.1 | -